# Sulfur relay system - Halomonas sp. H5
KEGG pathway hphz04122
Organism: Halomonas sp. H5 (Prokaryotes > Bacteria > other Gammaproteobacteria > Halomonas)
Genes are placed on KEGG's reference pathway by orthology. The organism may not use every step.
Only part of this genome's gene assignments is listed here.
Class: Genetic Information Processing > Folding, sorting and degradation

Ubiquitin and ubiquitin-like proteins (Ubls) are signalling messengers that control many cellular functions, such as cell proliferation, apoptosis, and DNA repair. It is suggested that Ub-protein modification evolved from prokaryotic sulfurtransfer systems. Molybdenum cofactor (Moco) and thiamin are sulfur-containing cofactors whose biosynthesis includes a key sulfur transfer step that uses unique sulfur carrier proteins, MoaD and ThiS. Ubiquitin, MoaD, and ThiS are all structurally related proteins whose C-termini are activated through adenylation by homologous E1-like enzymes. s2T biosynthesis may share similar chemistry with Moco and thiamin synthesis. In Saccharomyces cerevisiae, Urm1 and Uba4 function as part of a ubl protein conjugation system, though they have sequence homology to bacterial sulfur-transfer enzymes and the ability to function in sulfur transfer.

Genes:
- moaB (ACQ1W9_09660): molybdopterin adenylyltransferase [K03638; EC 2.7.7.75]
- moaA (ACQ1W9_09095): GTP 3',8-cyclase [K03639; EC 4.1.99.22]
